556325.0 (lanl/friendlyNets): molybdenum cofactor biosynthesis
Organism: Neomicrococcus aestuarii
8 reactions and 8 genes.
The model file names no subsystems; reactions are grouped by the subsystem or pathway that their identifiers have in BiGG, VMH, KEGG or MetaCyc, so a group may be only a fragment of its pathway.

reaction | equation | compartment | EC | gene rule | PMID
rxn05619_c0: ATP phosphohydrolase (molybdate-importing) | Molybdate [extracellular space] + H2O [cytosol] + ATP [cytosol] => Molybdate [cytosol] + ADP [cytosol] + Phosphate [cytosol] + H+ [cytosol] | several | 3.6.3.29, 3.A.1.8.- | WP_084637019.1 | -
rxn16583_c0: adenylyl-molybdopterin:molybdate molybdate transferase (AMP-forming) | 5'-O-{[({[(5aR,8R,9aR)-2-amino-4-oxo-6-sulfanyl-7-sulfido-3,5,5a,8,9a,10-hexahydro-4H-pyrano[3,2-g]pteridin-8-yl]methoxy}phosphinato)oxy]phosphinato}adenosine + H+ + Molybdate => Mo-molybdopterin + H2O + AMP | cytosol | 2.10.1.1 | WP_232318097.1 or WP_071893806.1 | -
rxn21729_c0: adenylyltransferase and sulfurtransferase MOCS3 | Carboxyadenylated-MPT-synthases + PPi => MPT-Synthases + ATP | cytosol | 2.7.7.80 | WP_071893023.1 | -
rxn24830_c0: thiocarboxylated molybdopterin synthase:cyclic pyranopterin monophosphate sulfurtransferase | Molybdopterin + 2 MPT-Synthases => H2O + 8-amino-2,12,12-trihydroxy-4,4a,5a,6,9,10,11,11a,12,12a-decahydro-[1,3,2]dioxaphosphinino[4',5':5,6]pyrano[3,2-g]pteridine 2-oxide + 2 Thiocarboxylated-MPT-synthases | cytosol | 2.8.1.12 | WP_071893803.1 | -
rxn41896_c0 | 8-amino-2,12,12-trihydroxy-4,4a,5a,6,9,10,11,11a,12,12a-decahydro-[1,3,2]dioxaphosphinino[4',5':5,6]pyrano[3,2-g]pteridine 2-oxide + 2 Thiocarboxylated-MPT-synthases + H2O <=> Molybdopterin + 2 C-terminal Gly-Gly residue + 4 H+ | cytosol | 2.8.1.12 | WP_071893803.1 | -
rxn16574_c0: ATP:molybdopterin adenylyltransferase | ATP + Molybdopterin <=> PPi + 5'-O-{[({[(5aR,8R,9aR)-2-amino-4-oxo-6-sulfanyl-7-sulfido-3,5,5a,8,9a,10-hexahydro-4H-pyrano[3,2-g]pteridin-8-yl]methoxy}phosphinato)oxy]phosphinato}adenosine | cytosol | 2.7.7.75 | WP_071893804.1 | -
rxn45996_c0 | H2O + (8S)-3',8-cyclo-7,8-dihydroguanosine 5'-triphosphate <=> PPi + 8-amino-2,12,12-trihydroxy-4,4a,5a,6,9,10,11,11a,12,12a-decahydro-[1,3,2]dioxaphosphinino[4',5':5,6]pyrano[3,2-g]pteridine 2-oxide | cytosol | 4.6.1.17 | WP_084637308.1 | -
rxn45425_c0 | A(H2) + S-Adenosyl-L-methionine + GTP <=> 5'-Deoxyadenosine + an oxidized electron carrier + (8S)-3',8-cyclo-7,8-dihydroguanosine 5'-triphosphate + L-Methionine + H+ | cytosol | 4.1.99.22 | WP_071893809.1 | -